Path2Models BMID000000142028: Chlorocyclohexane and chlorobenzene degradation
Organism: Escherichia coli O157:H7 (strain TW14359 / EHEC)
8 reactions and 4 genes.
The model assigns no subsystems; reactions are grouped by the KEGG pathway of their KEGG reaction, so a group may be only a fragment of its pathway. Arrows are two-way because the pipeline did not curate directions.

1. 4-carboxymethylenebut-2-en-4-olide lactonohydrolase (MNXR60298_i), EC 3.1.1.45
   H2O + trans-dienelactone <-> H(+) + maleylacetate  (intracellular)
   Genes: ECSP_3978 or ECSP_4885

2. 4-Carboxymethylenebut-2-en-4-olide lactonohydrolase (MNXR10798_i), EC 3.1.1.45
   H2O + 4-carboxylatomethylenebut-2-en-4-olide <-> H(+) + maleylacetate  (intracellular)
   Genes: ECSP_3978 or ECSP_4885

3. 4-carboxymethylenebut-2-en-4-olide lactonohydrolase (MNXR60296_i), EC 3.1.1.45
   H2O + 2,5-dichloro-trans-dienelactone <-> H(+) + 2,5-dichloro-4-oxohex-2-enedioate(2-)  (intracellular)
   Genes: ECSP_3978 or ECSP_4885

4. R05511 (MNXR16163_i), EC 3.1.1.45
   H2O + cis-2-chloro-4-carboxylatomethylenebut-2-en-1,4-olide <-> H(+) + 2-chloromaleylacetate  (intracellular)
   Genes: ECSP_3978 or ECSP_4885

5. Protoanemonin lactonohydrolase (MNXR41907_i), EC 3.1.1.45
   H2O + protoanemonin <-> H(+) + cis-Acetylacrylate  (intracellular)
   Genes: ECSP_3978 or ECSP_4885

6. 2,3,5-trichlorodienelactone lactonohydrolase (MNXR61046_i), EC 3.1.1.45
   H2O + 2,3,5-Trichlorodienelactone <-> H(+) + 2,3,5-trichloromaleylacetic acid  (intracellular)
   Genes: ECSP_3978 or ECSP_4885

7. benzene,NADH:oxygene 1,2-oxidoreductase (MNXR7517_i), EC 1.14.12.3
   H(+) + NADH(2-) + benzene + dioxygen <-> cis-1,2-dihydrobenzene-1,2-diol + NAD(+)  (intracellular)
   Genes: ECSP_3484 or ECSP_3486

8. R05446 (MNXR16113_i), EC 1.14.13.-
   H2O + Cl(-) + 5-chlorohydroxyquinol + 2 NAD(+) <-> H(+) + 2 NADH(2-) + 2,5-dichloro-p-quinol + dioxygen  (intracellular)
   Genes: ECSP_3486